Path2Models BMID000000140553: D-Alanine metabolism
Organism: Bacillus megaterium (strain ATCC 12872 / QMB1551)
3 reactions and 6 genes.
The model assigns no subsystems; reactions are grouped by the KEGG pathway of their KEGG reaction, so a group may be only a fragment of its pathway. Arrows are two-way because the pipeline did not curate directions.

- H(+) + D-alanyl-D-alanine + ADP + phosphate ⇌ 2 D-alanine zwitterion + ATP in the intracellular. D-alanine:D-alanine ligase (ADP-forming) (EC 6.3.2.4), encoded by BMQ_0219 or MetaCyc_GHSY_219_MONOMER. KEGG R01150.
- pyruvate + D-glutamate ⇌ D-alanine zwitterion + 2-oxoglutarate in the intracellular. D-Alanine:2-oxoglutarate aminotransferase (EC 2.6.1.21), encoded by BMQ_4038 or MetaCyc_GHSY_4038_MONOMER. KEGG R01148.
- D-alanine zwitterion ⇌ L-alanine zwitterion in the intracellular. alanine racemase (EC 5.1.1.1), encoded by BMQ_0226 or MetaCyc_GHSY_226_MONOMER. KEGG R00401.